One subsystem of AGORA2 Shigella sonnei Ss046, a genome-scale metabolic model of Shigella sonnei Ss046, version 2.01: 31 reactions and 26 genes.

- chorismate + L-glutamine → 4-amino-4-deoxychorismate + L-glutamate in the cytosol. 4-amino-4-deoxychorismate synthase (EC 2.6.1.85), encoded by 300269.12.1605_22.peg or 300269.12.4125_21.peg. MetaNetX MNXR30623.
- 4-amino-4-deoxychorismate → 4-Aminobenzoate + proton + Pyruvate in the cytosol. 4-aminobenzoate synthase (EC 4.1.3.38), encoded by 300269.12.1319.peg. MetaNetX MNXR467.
- 2-Amino-4-hydroxy-6-hydroxymethyl-7,8-dihydropteridine + 4-Aminobenzoate → Dihydropteroate + Water in the cytosol. dihydropteroate synthase (EC 2.5.1.15), encoded by g.720.peg.3596. MetaNetX MNXR1587.
- ATP + Dihydropteroate + L-glutamate → ADP + 7,8-Dihydrofolate + proton + hydrogenphosphate in the cytosol. dihydrofolate synthase (EC 6.3.2.12), encoded by 300269.12.2855_11_19.peg. MetaNetX MNXR32670.
- 7,8-Dihydrofolate + Nicotinamide adenine dinucleotide phosphate ⇌ Folate + Nicotinamide adenine dinucleotide phosphate - reduced in the cytosol. dihydrofolate reductase (EC 1.5.1.3), encoded by g.720.peg.210 or g.720.peg.5260. MetaNetX MNXR2269.
- 7,8-Dihydrofolate + proton + Nicotinamide adenine dinucleotide phosphate - reduced ⇌ Nicotinamide adenine dinucleotide phosphate + 5,6,7,8-Tetrahydrofolate in the cytosol. Dihydrofolate Reductase (EC 1.5.1.3), encoded by 300269.12.70_12.peg. Rhea 15012; KEGG R00939; MetaNetX MNXR97401.
- ATP + 4 L-glutamate + 5,6,7,8-Tetrahydrofolate → pentaglutamyl folate (THF) + ADP + 3 Water + proton + hydrogenphosphate in the cytosol. Folylpolyglutamate Synthetase (EC 6.3.2.17), encoded by 300269.11.peg.2752.
- ATP + L-glutamate + 5,6,7,8-Tetrahydrofolate → ADP + proton + hydrogenphosphate + Tetrahydrofolyl-[Glu](2) in the cytosol. TetrahydrofolateL-glutamate gamma-ligase (ADP-forming) (EC 6.3.2.17), encoded by 300269.12.2855_11_19.peg. MetaNetX MNXR82872.
- 5-Formiminotetrahydrofolate + L-glutamate ⇌ N-Formimidoyl-L-glutamate + proton + 5,6,7,8-Tetrahydrofolate in the cytosol. Glutamate formiminotransferase (EC 2.1.2.5) @ Glutamate formyltransferase, encoded by g.720.peg.3494. MetaNetX MNXR32839.
- Glycine + Nicotinamide adenine dinucleotide + 5,6,7,8-Tetrahydrofolate → Carbon dioxide + 5,10-Methylenetetrahydrofolate + Nicotinamide adenine dinucleotide - reduced + Ammonium in the cytosol. Glycine Cleavage System (EC 2.1.2.10), encoded by g.720.peg.2108. MetaNetX MNXR83036.
- 5-Methyltetrahydrofolate + Nicotinamide adenine dinucleotide phosphate ⇌ 2 proton + 5,10-Methylenetetrahydrofolate + Nicotinamide adenine dinucleotide phosphate - reduced in the cytosol. methylenetetrahydrofolate reductase NADPH2 (EC 1.5.1.20), encoded by g.720.peg.4892. MetaNetX MNXR3645.
- 5,10-Methylenetetrahydrofolate + Nicotinamide adenine dinucleotide phosphate ⇌ 5,10-Methenyltetrahydrofolate + Nicotinamide adenine dinucleotide phosphate - reduced in the cytosol. Methylenetetrahydrofolate Dehydrogenase (NADP) (EC 1.5.1.5), encoded by g.720.peg.5000 and g.720.peg.5000. Rhea 22815; KEGG R01220; MetaNetX MNXR101749.
- 5-formyltetrahydrofolate(2-) + proton ⇌ Water + 5,10-Methenyltetrahydrofolate in the cytosol. aminomethyltransferase, encoded by g.720.peg.2108. MetaNetX MNXR2272.
- Water + 5,10-Methenyltetrahydrofolate ⇌ 10-Formyltetrahydrofolate + proton in the cytosol. Methenyltetrahydrofolate Cyclohydrolase (EC 3.5.4.9), encoded by g.720.peg.5000 and g.720.peg.5000. Rhea 23703; KEGG R01655; MetaNetX MNXR101748.
- 10-Formyltetrahydrofolate + ATP + 4 L-glutamate → 10-formyltetrahydrofolate-[Glu](5) + ADP + 3 Water + proton + hydrogenphosphate in the cytosol. Folylpolyglutamate Synthetase (10Fthf) (EC 6.3.2.17), encoded by g.720.peg.2689 and g.720.peg.2689. MetaNetX MNXR81305.
- 10-Formyltetrahydrofolate + Water → Formate + proton + 5,6,7,8-Tetrahydrofolate in the cytosol. formyltetrahydrofolate deformylase (EC 3.5.1.10), encoded by g.720.peg.1685. MetaNetX MNXR2317.
- 4-Aminobenzoate + 6-hydroxymethyl-dihydropterin pyrophosphate → Dihydropteroate + Diphosphate in the cytosol. dihydropteroate synthase (EC 2.5.1.15), encoded by 300269.11.peg.3825.
- 2-Amino-4-hydroxy-6-hydroxymethyl-7,8-dihydropteridine diphosphate + 4-Aminobenzoate → Dihydropteroate + Diphosphate in the cytosol. dihydropteroate synthase (EC 2.5.1.15), encoded by 300269.12.3951.peg. MetaNetX MNXR69004.
- 7,8-dihydroneopterin 3-triphosphate(4-) + 3 Water → Dihydroneopterin + 2 proton + 3 hydrogenphosphate in the cytosol. alkaline phosphatase (Dihydroneopterin) (EC 3.1.3.1), encoded by g.720.peg.3545. MetaNetX MNXR603.
- Dihydroneopterin → 2-Amino-4-hydroxy-6-hydroxymethyl-7,8-dihydropteridine + glycolaldehyde in the cytosol. dihydroneopterin aldolase (EC 4.1.2.25), encoded by 300269.12.3795_7.peg. MetaNetX MNXR1567.
- 2-Amino-4-hydroxy-6-hydroxymethyl-7,8-dihydropteridine + ATP → 2-Amino-4-hydroxy-6-hydroxymethyl-7,8-dihydropteridine diphosphate + AMP + proton in the cytosol. 2-amino-4-hydroxy-6-hydroxymethyldihydropteridine diphosphokinase (EC 2.7.6.3), encoded by 300269.12.185.peg. MetaNetX MNXR55638.
- Dihydroneopterin → 6-hydroxymethyl dihydropterin + glycolaldehyde in the cytosol. dihydroneopterin aldolase (EC 4.1.2.25), encoded by 300269.11.peg.3672.
- 6-hydroxymethyl dihydropterin + ATP → 6-hydroxymethyl-dihydropterin pyrophosphate + AMP + proton in the cytosol. 6-hydroxymethyl-dihydropterin pyrophosphokinase (EC 2.7.6.3), encoded by 300269.11.peg.174.
- meso-2,6-Diaminoheptanedioate + Water + Nicotinamide adenine dinucleotide phosphate ⇌ proton + L-2-Amino-6-oxopimelate + Nicotinamide adenine dinucleotide phosphate - reduced + Ammonium in the cytosol. Meso-diaminopimelate D-dehydrogenase (EC 1.4.1.16), encoded by 300269.12.3567.peg. MetaNetX MNXR93769.
- 7,8-dihydroneopterin 3-triphosphate(4-) + Water → Dihydroneopterin monophosphate + proton + Diphosphate in the cytosol. Dihydroneopterin triphosphate pyrophosphatase (EC 3.6.1.-), no gene assigned. MetaNetX MNXR1717.
- Dihydroneopterin monophosphate + Water → Dihydroneopterin + hydrogenphosphate in the cytosol. Dihydroneopterin monophosphate dephosphorylase (EC 3.6.1.-), no gene assigned. MetaNetX MNXR1716.
- 5-formyltetrahydrofolate(2-) + ATP → ADP + 5,10-Methenyltetrahydrofolate + hydrogenphosphate in the cytosol. 5-Formethyltetrahydrofolate Cyclo-Ligase (EC 6.3.3.2), encoded by g.720.peg.2869. Rhea 10491; KEGG R02301; MetaNetX MNXR99668.
- GTP + Water → Formamidopyrimidine nucleoside triphosphate in the cytosol. GTP 7, 8-8, 9-Dihydrolase (EC 3.5.4.16), encoded by g.720.peg.1712 or g.720.peg.3695. MetaNetX MNXR2834.
- Formamidopyrimidine nucleoside triphosphate + Water → 2,5-Diaminopyrimidine nucleoside triphosphate + Formate + proton in the cytosol. Formamidopyrimidine Nucleoside Triphosphate 7, 8-8, 9-Dihydrolase (EC 3.5.4.16), encoded by g.720.peg.1712 or g.720.peg.3695. MetaNetX MNXR85297.
- 2,5-Diaminopyrimidine nucleoside triphosphate → 2,5-Diamino-6-(5-triphosphoryl-3,4-trihydroxy-2-oxopentyl)- amino-4-oxopyrimidine in the cytosol. GTP 7, 8-8, 9-Dihydrolase (EC 3.5.4.16), encoded by g.720.peg.1712 or g.720.peg.3695. MetaNetX MNXR74388.
- 7,8-dihydroneopterin 3-triphosphate(4-) + Water → 2,5-Diamino-6-(5-triphosphoryl-3,4-trihydroxy-2-oxopentyl)- amino-4-oxopyrimidine in the cytosol. 2-Amino-4-Hydroxy-6- (Erythro-1, 2, 3-Trihydroxypropyl) Dihydropteridine Triphosphate 7, 8-8, 9-Dihydrolase (EC 3.5.4.16), encoded by g.720.peg.1712 or g.720.peg.3695. MetaNetX MNXR74304.

Genes: 300269.12.1319.peg, 300269.12.1605_22.peg, 300269.12.4125_21.peg, g.720.peg.3545, 300269.12.3567.peg, g.720.peg.210, g.720.peg.5260, 300269.12.70_12.peg, 300269.12.2855_11_19.peg, 300269.12.3795_7.peg, 300269.11.peg.3672, g.720.peg.3596, 300269.11.peg.3825, 300269.12.3951.peg, g.720.peg.2108, 300269.11.peg.2752, g.720.peg.2689, g.720.peg.2869, g.720.peg.1685, g.720.peg.3494, 300269.12.185.peg, 300269.11.peg.174, g.720.peg.4892, g.720.peg.5000, g.720.peg.1712, g.720.peg.3695

Subsystem: Folate metabolism